ModelinRefCondition_fprica (SystemsBioinformatics/cbmpy): genome-scale metabolic model of an organism or community that the file does not name
File ModelinRefCondition_fprica.xml in the GitHub repository SystemsBioinformatics/cbmpy.
Model "FAMESynFBAModel_5a03c09ddb57799ed03435916b9114e0" (cbmpy_fbc_model) generated with CBMPy (0.7.3.346) on Sun, 14 Aug 2016 00:00:02.

The model has 905 reactions, 817 metabolites and 0 genes. Metabolites by compartment: cytosol 696, periplasm 59, extracellular space 52, thylakoid lumen 10.
The model file names no subsystems; reactions are grouped by the subsystem or pathway that their identifiers have in BiGG, VMH, KEGG or MetaCyc, so a group may be only a fragment of its pathway.

Subsystems (reactions, genes):
- Cell Envelope Biosynthesis: 70, 0
- Cofactor and Prosthetic Group Biosynthesis: 67, 0
- Exchange and demand reactions: 61, 0
- Reactions with no subsystem: 47, 0
- Transport, Outer Membrane Porin: 44, 0
- Nucleotide Salvage Pathway: 40, 0
- Transport: 35, 0
- Arginine and proline metabolism: 34, 0
- Fatty acid biosynthesis: 30, 0
- Glycerophospholipid metabolism: 24, 0
- Transport, Inner Membrane: 23, 0
- Galactolipids metabolism: 23, 0
- Glycolysis / Gluconeogenesis: 22, 0
- Alternate Carbon Metabolism: 19, 0
- Tyrosine, Tryptophan, and Phenylalanine Metabolism: 19, 0
- tRNA charging: 19, 0
- Porphyrin and chlorophyll metabolism: 19, 0
- Purine and Pyrimidine Biosynthesis: 17, 0
- Oxidative Phosphorylation: 16, 0
- Valine, leucine, and isoleucine metabolism: 14, 0
- Carotenoid biosynthesis: 13, 0
- Pentose phosphate pathway: 12, 0
- Folate Metabolism: 12, 0
- Photosynthesis: 11, 0
- Inorganic Ion Transport and Metabolism: 11, 0
- Sulfolipid Biosynthesis: 10, 0
- Histidine metabolism: 10, 0
- Threonine and Lysine Metabolism: 10, 0
- Citric Acid Cycle: 7, 0
- Ubiquinone and other pterpenoids biosynthesis: 7, 0
- Alanine and Aspartate Metabolism: 6, 0
- Cysteine Metabolism: 6, 0
- Glutamate metabolism: 6, 0
- Lipopolysaccharide Biosynthesis / Recycling: 5, 0
- Pyruvate metabolism: 5, 0
- Glyoxylate and dicarboxylate metabolism: 5, 0
- Nitrogen metabolism: 5, 0
- Methionine Metabolism: 5, 0
- Vitamins and Cofactor Biosynthesis: 4, 0
- Riboflavin metabolism: 3, 0
- Starch and sucrose metabolism: 3, 0
- Fructose and mannose metabolism: 3, 0
- Terpenoid backbone biosynthesis: 3, 0
- Methylglyoxal Metabolism: 3, 0
- Anaplerotic Reactions: 3, 0
- Membrane Lipid Metabolism: 3, 0
- Peptidoglycan biosynthesis: 2, 0
- Vitamin B6 metabolism: 2, 0
- Butanoate metabolism: 2, 0
- Glyoxylate Metabolism: 2, 0
- Cofactor biosynthesis: Vitamin B12: 2, 0
- Heme Degradation: 2, 0
- PHB byosynthesis: 2, 0
- Nucleotides: 2, 0
- cyanophycin metabolism: 2, 0
- Central Metabolism: 2, 0
- Steroid biosynthesis: 2, 0
- Purine metabolism: 2, 0
- NAD Metabolism: 2, 0
- Pyrimidine metabolism: 2, 0
- Gluconeogenesis: 2, 0
- Glycine, serine, alanine, and threonine metabolism: 2, 0
- Polyprenyl Metabolism: 2, 0
- Glycogen and sucrose metabolism: 2, 0
- Tyrosine metabolism: 2, 0
- Folate biosynthesis: 2, 0
- Galactose metabolism: 2, 0
- Glutathione metabolism: 2, 0
- Glycine and Serine Metabolism: 2, 0
- Purine synthesis: 2, 0
- Transport: Thylakoid Membrane: 2, 0
- Nucleotide Metabolism: 1, 0
- Tetrahydrobiopterin: 1, 0
- ROS Detoxification: 1, 0
- Respiration: 1, 0
- Carbon fixation: 1, 0
- TCA cycle: 1, 0
- Amino Acid Metabolism: 1, 0
- Sulfur Cysteine and methionine metabolism: 1, 0
- Sterol Metabolism: 1, 0
- beta-Alanine metabolism: 1, 0
- Pyridoxine Metabolism: 1, 0
- Hydrogen production: 1, 0
- Phenylalanine metabolism: 1, 0
- Transport, Outer Membrane: 1, 0
- Cholesterol metabolism: 1, 0
- Thiamin Biosynthesis: 1, 0
- Thiamine metabolism: 1, 0
- CoA Biosynthesis: 1, 0
- Transport, extracellular: 1, 0
- Urea cycle/amino group metabolism: 1, 0
- Calvin cycle/Pentose phosphate pathway: 1, 0
- Biomass and maintenance functions: 1, 0
- IMP Biosynthesis: 1, 0
- Transport, ABC system: 1, 0
- Vitamin B12 metabolism: 1, 0
- COA SYNTHESIS: 1, 0
- Tryptophan metabolism: 1, 0
- Peptidoglycan Metabolism: 1, 0
- Cofactor and Prosthetic Group Biosynthesis, Porphyrin and Chlorophyll Metabolism: 1, 0
- Heme synthesis: 1, 0
- Inositol phosphate metabolism: 1, 0
- Terpenoid Biosynthesis: 1, 0
- Phenylalanine, tyrosine and tryptophan biosynthesis: 1, 0
- Glycerolipid metabolism: 1, 0
- Phylloquinone biosynthesis: 1, 0
- Glycine, serine and threonine metabolism: 1, 0
- Methionine and cysteine metabolism: 1, 0
- UREA CYCLE: 1, 0
- Photorespiration/Glyoxylate Degredation: 1, 0
- Aminosugar metabolism: 1, 0
- Carbohydrate Metabolism: 1, 0

Biomass reaction BiomassLipid: 0.13211 Digalactosyl-diacylglycerol(n-C16) + 0.009757 Digalactosyl-diacylglycerol(n-C16_1) + 0.00226 Digalactosyl-diacylglycerol(n-C18_0) + 0.002953 Digalactosyl-diacylglycerol(n-C18_1) + 0.002953 Digalactosyl-diacylglycerol(n-C18_1) + 0.033727 Digalactosyl-diacylglycerol(n-C18_2) + 0.073361 Digalactosyl-diacylglycerol(n-C18_3) + 0.000963 Digalactosyl-diacylglycerol(n-C18_3) + 0.00398 Digalactosyl-diacylglycerol(n-C18_4) + 0.192938 1,2-Diacyl-3-beta-D-galactosyl-sn-glycerol (n-C16) + 0.01123 1,2-Diacyl-3-beta-D-galactosyl-sn-glycerol (n-C16_1) + 0.000497 1,2-Diacyl-3-beta-D-galactosyl-sn-glycerol (n-C18_0) + 0.004602 1,2-Diacyl-3-beta-D-galactosyl-sn-glycerol (n-C18_1) + 0.004602 1,2-Diacyl-3-beta-D-galactosyl-sn-glycerol (n-C18_1) + 0.061434 1,2-Diacyl-3-beta-D-galactosyl-sn-glycerol (n-C18_2) + 0.091587 1,2-Diacyl-3-beta-D-galactosyl-sn-glycerol (n-C18_3) + 0.00046 1,2-Diacyl-3-beta-D-galactosyl-sn-glycerol (n-C18_3) + 0.002761 1,2-Diacyl-3-beta-D-galactosyl-sn-glycerol (n-C18_4) + 0.05087 Phosphatidylglycerol (dihexadecanoyl, n-C16_0) + 0.000867 Phosphatidylglycerol (dihexadec-9-enoyl, n-C16_1) + 0.001744 Phosphatidylglycerol (dioctadecanoyl, n-C18_0) + 0.003246 Phosphatidylglycerol (dioctadec-9-enoyl, n-C18_1) + 0.003246 Phosphatidylglycerol (dioctadec-enoyl, n-C18_1) + 0.032967 Phosphatidylglycerol (dioctadec-9-12-dienoyl, n-C18_2) + 6e-06 Phosphatidylglycerol (dioctadec-6-9-12-trienoyl, n-C18_3) + 0.008236 Phosphatidylglycerol (dioctadec-9-12-15-trienoyl, n-C18_3) + 6e-06 Phosphatidylglycerol (dioctadec-6-9-12-15-tetraenoyl, n-C18_4) + 0.151958 Sulfoquinovosyldiacylglycerol (n-C16_0) + 0.017555 Sulfoquinovosyldiacylglycerol (n-C16_1) + 0.003336 Sulfoquinovosyldiacylglycerol (n-C18_0) + 0.01952 Sulfoquinovosyldiacylglycerol (n-C18_1) + 0.01952 Sulfoquinovosyldiacylglycerol (n-C18_1) + 0.051887 Sulfoquinovosyldiacylglycerol (n-C18_2) + 0.001606 Sulfoquinovosyldiacylglycerol (n-C18_3) + 0.002224 Sulfoquinovosyldiacylglycerol (n-C18_3) + 6e-06 Sulfoquinovosyldiacylglycerol (n-C18_4) => Biomass Lipid

Biomass reaction BiomassProtein: 0.0849442 L-Alanine + 0.050423 L-Arginine + 0.0405602 L-Asparagine + 0.050323 L-Aspartate + 0.00996374 L-Cysteine + 0.0556556 L-Glutamine + 0.0605881 L-Glutamate + 0.0738726 Glycine + 0.018619 L-Histidine + 0.0628011 L-Isoleucine + 0.114131 L-Leucine + 0.0418688 L-Lysine + 0.0196255 L-Methionine + 0.040158 L-Phenylalanine + 0.0513274 L-Proline + 0.0580707 L-Serine + 0.0549512 L-Threonine + 0.0154991 L-Tryptophan + 0.0291865 L-Tyrosine + 0.0674315 L-Valine + 4.32 ATP + 4.32 H2O => 4.32 ADP + 4.32 Phosphate + 4.32 H+ + Biomass Protein